Glyoxylate and dicarboxylate metabolism in Hoylesella enoeca
Subsystem of 76123.5 (emmamglass/PATHGENN), a genome-scale metabolic model of Hoylesella enoeca. It holds 5 reactions and 8 genes.
The model file names no subsystems; reactions are grouped by the subsystem or pathway that their identifiers have in BiGG, VMH, KEGG or MetaCyc, so a group may be only a fragment of its pathway.
Identifiers like peo:AS203_07185 are KEGG genes, often of other species, which seem to stand in for this genome's matching genes.

- Tetrahydrofolate + NAD + Glycine ⇌ 5-10-Methylenetetrahydrofolate + NADH + CO2 + NH3 in the cytosol. Aminomethyltransferase (EC 1.4.4.2, 1.8.1.4, 2.1.2.10), encoded by peo:AS203_07185 or peo:AS203_07195 or peo:AS203_07190 or peo:AS203_07180 or peo:AS203_07175.
- 2-Phosphoglycolate + H2O → Glycolate + Phosphate in the cytosol. Phosphoglycolate Phosphatase, Glyoxysomal (EC 3.1.3.18), encoded by peo:AS203_02865.
- NAD + Glycolate ⇌ NADH + Glyoxalate + H+ in the cytosol. Glycolate dehydrogenase (NAD) (EC 1.1.1.26, 1.1.1.29, 1.1.99.14), encoded by peo:AS203_09830.
- 4-Hydroxy-2-oxoglutarate ⇌ Glyoxalate + Pyruvate in the cytosol. 2-Keto-4-Hydroxyglutaric Aldolase (EC 4.1.3.16, 4.1.3.42), encoded by peo:AS203_10895.
- 3-Oxalomalate ⇌ Oxaloacetate + Glyoxalate in the cytosol. 3-Oxalomalate Glyoxylate-Lyase (Oxaloacetate-Forming) (EC 4.1.3.13), no gene assigned.

Genes: peo:AS203_07185, peo:AS203_07195, peo:AS203_07190, peo:AS203_07180, peo:AS203_07175, peo:AS203_02865, peo:AS203_10895, peo:AS203_09830